Homo sapiens (SystemsBioinformatics/ecmtool): Transport, Extracellular
Organism: Homo sapiens
76 reactions and 41 genes.

- 3 3-Methoxytyramine [cytosol] + 2 ATP C10H12N5O13P3 [cytosol] + 2 H2O [cytosol] -> 3 3-Methoxytyramine [extracellular space] + 2 ADP C10H12N5O10P2 [cytosol] + 2 H+ [cytosol] + 2 Phosphate [cytosol]. 3-Methoxytyramine secretion via secretory vesicle (ATP driven), no gene assigned. MetaNetX MNXR94930.
- 4-Pyridoxate [cytosol] + ATP C10H12N5O13P3 [cytosol] + H2O [cytosol] -> 4-Pyridoxate [extracellular space] + ADP C10H12N5O10P2 [cytosol] + H+ [cytosol] + Phosphate [cytosol]. 4-Pyridoxal secretion, no gene assigned. MetaNetX MNXR95053.
- 5-Amino-4-oxopentanoate [extracellular space] + H+ [extracellular space] -> 5-Amino-4-oxopentanoate [cytosol] + H+ [cytosol]. 5 Aminolevulinate transport in via proton symport, no gene assigned. MetaNetX MNXR95061.
- Acetaldehyde [extracellular space] <-> Acetaldehyde [cytosol]. Acetaldehyde reversible transport, no gene assigned. MetaNetX MNXR95212.
- N-Acetylneuraminate [extracellular space] + H+ [extracellular space] -> N-Acetylneuraminate [cytosol] + H+ [cytosol]. N-acetylneuraminate proton symport, no gene assigned. Rhea 28987, 28988; MetaNetX MNXR95291.
- Acetate [extracellular space] + H+ [extracellular space] <-> Acetate [cytosol] + H+ [cytosol]. Acetate reversible transport via proton symport, no gene assigned. MetaNetX MNXR95429.
- Adenine [extracellular space] <-> Adenine [cytosol]. Adenine transport via diffusion, encoded by Slc29a2_1_e. MetaNetX MNXR95445.
- Adenosine [extracellular space] <-> Adenosine [cytosol]. Adenosine facilated transport in cytosol, encoded by Slc29a1_1_e. MetaNetX MNXR95460.
- Adrenaline [extracellular space] <-> Adrenaline [cytosol]. Adrenaline (epinephrine) transport, uniport, no gene assigned. MetaNetX MNXR95489.
- L-Alanine [extracellular space] + Sodium [extracellular space] <-> L-Alanine [cytosol] + Sodium [cytosol]. Alanine-Sodium symporter, encoded by SLC38A2 or SLC7A1 or SLC38A4 or SLC7A3 or SLC38A1 or SLC6A14 or SLC7A2. Rhea 29283, 29284; MetaNetX MNXR95692.
- L-Arginine [extracellular space] <-> L-Arginine [cytosol]. ARGtiDF, no gene assigned. Rhea 32143, 32144; MetaNetX MNXR95951.
- L-Ascorbate [extracellular space] <-> L-Ascorbate [cytosol]. L-ascorbate transport via facilitated diffusion, no gene assigned. MetaNetX MNXR96048.
- ATP C10H12N5O13P3 [cytosol] + CAMP C10H11N5O6P [cytosol] + H2O [cytosol] -> ADP C10H12N5O10P2 [cytosol] + CAMP C10H11N5O6P [extracellular space] + H+ [cytosol] + Phosphate [cytosol]. CAMP transport (ATP-dependent), encoded by Abcc4_1_e. MetaNetX MNXR96448.
- 3',5'-Cyclic GMP [cytosol] + ATP C10H12N5O13P3 [cytosol] + H2O [cytosol] -> 3',5'-Cyclic GMP [extracellular space] + ADP C10H12N5O10P2 [cytosol] + H+ [cytosol] + Phosphate [cytosol]. CGMP transport (ATP-dependent), encoded by Abcc4_1_e. MetaNetX MNXR96659.
- Choline C5H14NO [extracellular space] + Sodium [extracellular space] <-> Choline C5H14NO [cytosol] + Sodium [cytosol]. Choline, sodium cotransport, encoded by SLC5A7. MetaNetX MNXR96707.
- CO2 [extracellular space] <-> CO2 [cytosol]. CO2 transporter via diffusion, no gene assigned. MetaNetX MNXR96810.
- Carbon monoxide [cytosol] <-> Carbon monoxide [extracellular space]. CO transporter via diffusion, no gene assigned. MetaNetX MNXR96863.
- L-Cysteine [extracellular space] <-> L-Cysteine [cytosol]. L-cysteine transport via diffusion (extracellular to cytosol), encoded by SLC43A2. Rhea 29655, 29656; MetaNetX MNXR97029.
- H+ [extracellular space] + D-Lactate [extracellular space] <-> H+ [cytosol] + D-Lactate [cytosol]. D lactate transport via proton symport, encoded by SLC16A1. MetaNetX MNXR97838.
- Dehydroascorbate [extracellular space] <-> Dehydroascorbate [cytosol]. Dehydroascorbate transport (uniport), encoded by Slc2a1_1_e. MetaNetX MNXR97356.
- Dopamine [extracellular space] <-> Dopamine [cytosol]. Dopamine uniport, encoded by SLC22A2 or SLC22A2 or SLC22A3. MetaNetX MNXR97758.
- Ethanolamine [extracellular space] <-> Ethanolamine [cytosol]. Ethanolamine transport via diffusion  extracellular, no gene assigned. Rhea 32747, 32748; MetaNetX MNXR97974.
- Fe2+ [extracellular space] <-> Fe2+ [cytosol]. Iron  II  transport, no gene assigned. Rhea 28486, 28487; MetaNetX MNXR99505.
- D-Fructose [extracellular space] <-> D-Fructose [cytosol]. D-fructose transport in via uniport, encoded by Slc2a2_1_e or Slc2a7_1_e or Slc2a8_1_e or Slc2a11_1_e or Slc2a5_1_e. MetaNetX MNXR99663.
- Fumarate [extracellular space] <-> Fumarate [cytosol]. Fumarate transport via diffusion (reversible), no gene assigned. MetaNetX MNXR99715.
- D-Galactose [extracellular space] <-> D-Galactose [cytosol]. Galactose transport (uniport), encoded by Slc2a1_1_e or Slc2a3_1_e. Rhea 34915, 34916; MetaNetX MNXR100025.
- D-Glucosamine [extracellular space] <-> D-Glucosamine [cytosol]. Glucosamine transport (uniport), encoded by Slc2a4_1_e or Slc2a1_1_e. MetaNetX MNXR100035.
- D-Glucose [extracellular space] <-> D-Glucose [cytosol]. Glucose transport  uniport, encoded by Slc2a1_1_e or Slc2a3_1_e or Slc2a4_1_e. MetaNetX MNXR100188.
- L-Glutamine [extracellular space] + Sodium [extracellular space] -> L-Glutamine [cytosol] + Sodium [cytosol]. L-glutamine reversible transport via sodium symport, encoded by SLC6A14 or SLC38A4 or SLC38A1 or SLC38A2. MetaNetX MNXR100261.
- Glycerol [cytosol] <-> Glycerol [extracellular space]. Glycerol transport via channel, no gene assigned. Rhea 29675, 29676; MetaNetX MNXR100343.
- ATP C10H12N5O13P3 [cytosol] + Oxidized glutathione [cytosol] + H2O [cytosol] -> ADP C10H12N5O10P2 [cytosol] + Oxidized glutathione [extracellular space] + H+ [cytosol] + Phosphate [cytosol]. Oxidized glutathione irreversible active transport (rbc), no gene assigned. MetaNetX MNXR100444.
- Hydrogen peroxide [extracellular space] <-> Hydrogen peroxide [cytosol]. Hydrogen peroxide transport via diffusion, no gene assigned. MetaNetX MNXR98640.
- H2O [extracellular space] <-> H2O [cytosol]. H2O transport via diffusion, encoded by Slc5a1_1_e. Rhea 29667, 29668; MetaNetX MNXR98641.
- L-Homocysteine [extracellular space] <-> L-Homocysteine [cytosol]. Homocysteine transport (extracellular), no gene assigned. MetaNetX MNXR100580.
- Hexadecanoate (n-C16:0) [extracellular space] <-> Hexadecanoate (n-C16:0) [cytosol]. Hexadecanoate  n C160  transport in via uniport, no gene assigned. Rhea 45256, 45257; MetaNetX MNXR99101.
- Hypoxanthine [extracellular space] <-> Hypoxanthine [cytosol]. Hypoxanthine transport, encoded by Slc29a2_1_e. MetaNetX MNXR100749.
- H+ [extracellular space] <-> H+ [cytosol]. Proton diffusion, no gene assigned. Rhea 34979, 34980; MetaNetX MNXR100765.
- Inosine [extracellular space] <-> Inosine [cytosol]. Inosine transport (diffusion), encoded by Slc29a1_1_e. MetaNetX MNXR100849.
- H+ [extracellular space] + L-Lactate [extracellular space] <-> H+ [cytosol] + L-Lactate [cytosol]. L lactate reversible transport via proton symport, encoded by SLC16A1. Rhea 29415, 29416; MetaNetX MNXR101277.
- Leukotriene A4 cytosol [extracellular space] <-> Leukotriene A4 cytosol [cytosol]. Leukotriene A4 transmembrane (homo sapiens) transport, no gene assigned. MetaNetX MNXR101044.
- Leukotriene B4(1-) [extracellular space] <-> Leukotriene B4(1-) [cytosol]. Leukotriene B4 transmembrane (homo sapiens) transport, no gene assigned. MetaNetX MNXR101045.
- Linoleic acid (all cis C18:2) n-6 [extracellular space] <-> Linoleic acid (all cis C18:2) n-6 [cytosol]. Linoleic acid (n-C18:2) transport in via diffusion, no gene assigned. Rhea 45264, 45265; MetaNetX MNXR101107.
- L-Malate [extracellular space] <-> L-Malate [cytosol]. Malate exchange, diffusion, no gene assigned. MetaNetX MNXR101367.
- D-Mannose [extracellular space] <-> D-Mannose [cytosol]. Mannose transport (uniport), encoded by Slc2a1_1_e or Slc2a3_1_e. MetaNetX MNXR101402.
- 2 ATP C10H12N5O13P3 [cytosol] + 2 H2O [cytosol] + 3 Metanephrine [cytosol] -> 2 ADP C10H12N5O10P2 [cytosol] + 2 H+ [cytosol] + 3 Metanephrine [extracellular space] + 2 Phosphate [cytosol]. Metanephrine secretion via secretory vesicle (ATP driven), no gene assigned. MetaNetX MNXR101465.
- L-Methionine [extracellular space] <-> L-Methionine [cytosol]. L-methionine transport via diffusion (extracellular to cytosol), encoded by SLC43A1 or SLC43A2. MetaNetX MNXR101493.
- Nicotinate [extracellular space] <-> Nicotinate [cytosol]. Nicotinic acid transport, no gene assigned. MetaNetX MNXR101808.
- Sodium [extracellular space] <-> Sodium [cytosol]. Sodium transport (uniport), encoded by Slc5a1_1_e or Slc5a3_1_e or Slc5a5_1_e. Rhea 34963, 34964; MetaNetX MNXR101804.
- Nicotinamide [extracellular space] <-> Nicotinamide [cytosol]. Nicotinamide acid uptake, no gene assigned. MetaNetX MNXR101918.
- H+ [extracellular space] + Ammonium [cytosol] <-> H+ [cytosol] + Ammonium [extracellular space]. Ammonia transport via proton antiport, encoded by Rhbg_1_e or Rhag_1_e. MetaNetX MNXR101951.
- 2 ATP C10H12N5O13P3 [cytosol] + 2 H2O [cytosol] + 3 L-Normetanephrine [cytosol] -> 2 ADP C10H12N5O10P2 [cytosol] + 2 H+ [cytosol] + 3 L-Normetanephrine [extracellular space] + 2 Phosphate [cytosol]. L-Normetanephrine seceretion via secretory vesicle (ATP driven), no gene assigned. MetaNetX MNXR102002.
- Norepinephrine [extracellular space] <-> Norepinephrine [cytosol]. Norepinephrine uniport, encoded by SLC22A2 or SLC22A2 or SLC22A3. MetaNetX MNXR102019.
- ATP C10H12N5O13P3 [cytosol] + H2O [cytosol] + 2 Potassium [extracellular space] + 3 Sodium [cytosol] -> ADP C10H12N5O10P2 [cytosol] + H+ [cytosol] + 2 Potassium [cytosol] + 3 Sodium [extracellular space] + Phosphate [cytosol]. Na+/K+ exchanging ATPase (EC 3.6.3.9), encoded by Atp1a1b3 or Atp1a1b1 or Atp1a1b2 or Atp1a1b4. MetaNetX MNXR102073.
- Chloride [extracellular space] + Potassium [extracellular space] <-> Chloride [cytosol] + Potassium [cytosol]. K+-Cl- cotransport, encoded by Slc12a7_1_e. MetaNetX MNXR100930.
- Chloride [cytosol] + Bicarbonate [extracellular space] <-> Chloride [extracellular space] + Bicarbonate [cytosol]. Bicarbonate transport (Cl-/HCO3- exchange), encoded by Slc4a1_1_e. MetaNetX MNXR100574.
- Bilirubin monoglucuronide [extracellular space] + Bicarbonate [cytosol] <-> Bilirubin monoglucuronide [cytosol] + Bicarbonate [extracellular space]. Bilirubin monoglucuronide transport via bicarbonate countertransport, encoded by SLCO1B3 or SLCO1B1. MetaNetX MNXR96255.
- O2 [extracellular space] <-> O2 [cytosol]. O2 transport  diffusion, no gene assigned. MetaNetX MNXR102090.
- Octadecenoate (n-C18:1) [extracellular space] <-> Octadecenoate (n-C18:1) [cytosol]. Octadecenoate  n C181  transport in via uniport, no gene assigned. Rhea 33655, 33656; MetaNetX MNXR99110.
- H+ [extracellular space] + Orotate C5H3N2O4 [extracellular space] -> H+ [cytosol] + Orotate C5H3N2O4 [cytosol]. Orotic acid transport inout via proton symporter, no gene assigned. MetaNetX MNXR102227.
- L-Phenylalanine [extracellular space] <-> L-Phenylalanine [cytosol]. L-phenylalanine transport via diffusion (extracellular to cytosol), encoded by SLC43A2. Rhea 27950, 27951; MetaNetX MNXR102637.
- Phosphate [cytosol] <-> Phosphate [extracellular space]. Inorganic phosphate exchange, diffusion, no gene assigned. Rhea 32823, 32824; MetaNetX MNXR102871.
- Putrescine [cytosol] <-> Putrescine [extracellular space]. Putrescine excretion  cytosol to extracellular, no gene assigned. MetaNetX MNXR103339.
- Pyridoxamine [extracellular space] <-> Pyridoxamine [cytosol]. Pyridoxamine transport via diffusion, no gene assigned. Rhea 28466, 28467; MetaNetX MNXR103358.
- Pyridoxine [extracellular space] <-> Pyridoxine [cytosol]. Pyridoxine transport via diffusion, no gene assigned. Rhea 28470, 28471; MetaNetX MNXR103364.
- Pyridoxal [extracellular space] <-> Pyridoxal [cytosol]. Pyridoxal transport via diffusion, no gene assigned. Rhea 28462, 28463; MetaNetX MNXR103370.
- H+ [extracellular space] + Pyruvate [extracellular space] <-> H+ [cytosol] + Pyruvate [cytosol]. Pyruvate transport in via proton symport, encoded by SLC16A1. MetaNetX MNXR103385.
- Spermidine [cytosol] <-> Spermidine [extracellular space]. Spermidine excretion  cytosol to extracellular, no gene assigned. Rhea 35039, 35040; MetaNetX MNXR104495.
- H+ [cytosol] + Spermine C10H30N4 [extracellular space] <-> H+ [extracellular space] + Spermine C10H30N4 [cytosol]. Spermine transport via proton antiport irreversible, no gene assigned. MetaNetX MNXR104501.
- Thiamin monophosphate [extracellular space] <-> Thiamin monophosphate [cytosol]. Thiamine monophosphate transport (passive - red blood cell), no gene assigned. MetaNetX MNXR104822.
- Thiamin [extracellular space] <-> Thiamin [cytosol]. Thiamine transprot (passive - red blood cell), no gene assigned. Rhea 34919, 34920; MetaNetX MNXR104831.
- Urea CH4N2O [extracellular space] <-> Urea CH4N2O [cytosol]. Urea transport via facilitate diffusion, encoded by Slc14a1_1_e. Rhea 32799, 32800; MetaNetX MNXR105156.
- Uridine [extracellular space] <-> Uridine [cytosol]. Uridine facilated transport in cytosol, encoded by Slc29a1_1_e. MetaNetX MNXR105165.
- Calcium [extracellular space] <-> Calcium [cytosol]. Calcium (Ca+2) transport via diffusion (extracellular to periplasm) (EC 3.6.3.8), no gene assigned. Rhea 29671, 29672; MetaNetX MNXR96436.
- ATP C10H12N5O13P3 [cytosol] + 2 Calcium [cytosol] + H2O [cytosol] -> ADP C10H12N5O10P2 [cytosol] + 2 Calcium [extracellular space] + H+ [extracellular space] + Phosphate [cytosol]. CAATPS, encoded by ATP2B1 or ATP2B4. MetaNetX MNXR96438.
- ATP C10H12N5O13P3 [cytosol] + H2O [cytosol] + Riboflavin C17H20N4O6 [extracellular space] -> ADP C10H12N5O10P2 [cytosol] + H+ [cytosol] + Phosphate [cytosol] + Riboflavin C17H20N4O6 [cytosol]. Riboflavin transport (ATP dependent), no gene assigned. MetaNetX MNXR104031.
- ATP C10H12N5O13P3 [cytosol] + H2O [cytosol] + Riboflavin C17H20N4O6 [cytosol] -> ADP C10H12N5O10P2 [cytosol] + H+ [cytosol] + Phosphate [cytosol] + Riboflavin C17H20N4O6 [extracellular space]. Riboflavin transport out (ATP dependent), encoded by ABCG2. MetaNetX MNXR104032.